Purine metabolism in an organism or community that the file does not name
Subsystem of gapfilled_cpd00042_c0 (C-CoMP-STC/GEM-mit1002), a genome-scale metabolic model of an organism or community that the file does not name. It holds 79 reactions and 54 genes.
The model file names no subsystems; reactions are grouped by the subsystem or pathway that their identifiers have in BiGG, VMH, KEGG or MetaCyc, so a group may be only a fragment of its pathway.

reaction | equation | compartment | EC | gene rule | PMID
XTP pyrophosphohydrolase | H2O + XTP → PPi + 2 H+ + XMP | cytosol | 3.6.1.-, 3.6.1.19, 3.6.1.66 | 916 | -
Xanthosine-5'-phosphate:L-glutamine amido-ligase (AMP-forming) | H2O + ATP + L-Glutamine + XMP → PPi + AMP + L-Glutamate + 3 H+ + GMP | cytosol | 6.3.5.2 | 2680 or 2680 | -
Guanosine 5'-monophosphate phosphohydrolase | H2O + GMP → Phosphate + Guanosine | cytosol | 3.1.3.5 | 684 or 849 or 498 | -
Guanosine ribohydrolase | H2O + Guanosine ⇌ D-Ribose + Guanine | cytosol | 3.2.2.1, 3.2.2.8 | 2886 | -
Xanthosine ribohydrolase | H2O + Xanthosine ⇌ D-Ribose + XAN | cytosol | 3.2.2.1, 3.2.2.8 | 2886 | -
Inosine ribohydrolase | H2O + Inosine ⇌ D-Ribose + HYXN | cytosol | 3.2.2.1, 3.2.2.2, 3.2.2.8 | 2886 | -
IMP:diphosphate phospho-D-ribosyltransferase | PRPP + HYXN → PPi + H+ + IMP | cytosol | 2.4.2.8 | 1584 | -
IMP:L-aspartate ligase (GDP-forming) | GTP + L-Aspartate + IMP → Phosphate + GDP + 2 H+ + Adenylosuccinate | cytosol | 6.3.4.4 | 516 | -
N6-(1,2-dicarboxyethyl)AMP AMP-lyase (fumarate-forming) | Adenylosuccinate ⇌ AMP + Fumarate | cytosol | 4.3.2.2 | 1750 or 1750 | -
1-(5'-Phosphoribosyl)-5-amino-4-(N-succinocarboxamide)-imidazole AMP-lyase | SAICAR ⇌ H+ + Fumarate + AICAR | cytosol | 4.3.2.2 | 1750 | -
1-(5'-Phosphoribosyl)-5-amino-4-imidazolecarboxamide:pyrophosphate phosphoribosyltransferase | PPi + H+ + AICAR ⇌ PRPP + 5-Amino-4-imidazolecarboxyamide | cytosol | 2.4.2.7 | 2569 | -
AMP:diphosphate phospho-D-ribosyltransferase | PRPP + Adenine → PPi + AMP + H+ | cytosol | 2.4.2.7, 2.4.2.8 | 2569 | -
5-phosphoribosylamine:diphosphate phospho-alpha-D-ribosyltransferase (glutamate-amidating) | H2O + L-Glutamine + PRPP → PPi + L-Glutamate + H+ + 5-Phosphoribosylamine | cytosol | 2.4.2.14 | 2439 | -
5-Phospho-D-ribosylamine:glycine ligase (ADP-forming) | ATP + Glycine + 5-Phosphoribosylamine → ADP + Phosphate + H+ + GAR | cytosol | 6.3.4.13 | 3840 | -
10-Formyltetrahydrofolate:5'-phosphoribosylglycinamide formyltransferase | 10-Formyltetrahydrofolate + GAR ⇌ H+ + Tetrahydrofolate + N-Formyl-GAR | cytosol | 2.1.2.2 | 2135 | -
10-Formyltetrahydrofolate:5'-phosphoribosyl-5-amino-4-imidazolecarboxamide formyltransferase | 10-Formyltetrahydrofolate + AICAR ⇌ Tetrahydrofolate + FAICAR | cytosol | 2.1.2.3 | 3838 | -
IMP 1,2-hydrolase (decyclizing) | H2O + IMP ⇌ FAICAR | cytosol | 2.1.2.3, 3.5.4.10 | 3838 | -
5'-Phosphoribosylformylglycinamide:L-glutamine amido-ligase (ADP-forming) | H2O + ATP + L-Glutamine + N-Formyl-GAR → ADP + Phosphate + L-Glutamate + H+ + 5'-Phosphoribosylformylglycinamidine | cytosol | 6.3.5.3 | 1000 and 1000 | -
2-(Formamido)-N1-(5-phosphoribosyl)acetamidine cyclo-ligase (ADP-forming) | ATP + 5'-Phosphoribosylformylglycinamidine → ADP + Phosphate + H+ + AIR | cytosol | 6.3.3.1 | 2134 | -
5-amino-1-(5-phospho-D-ribosyl)imidazole:carbon-dioxide ligase (ADP-forming) | ATP + H2CO3 + AIR → ADP + Phosphate + H+ + 5-phosphoribosyl-5-carboxyaminoimidazole | cytosol | 6.3.4.18 | 506 | -
5-carboxyamino-1-(5-phospho-D-ribosyl)imidazole carboxymutase | 5-phosphoribosyl-5-carboxyaminoimidazole ⇌ 5'-Phosphoribosyl-4-carboxy-5-aminoimidazole | cytosol | 5.4.99.18 | 505 | -
1-(5-Phosphoribosyl)-5-amino-4-carboxyimidazole:L-aspartate ligase (ADP-forming) | ATP + L-Aspartate + 5'-Phosphoribosyl-4-carboxy-5-aminoimidazole → ADP + Phosphate + H+ + SAICAR | cytosol | 6.3.2.6 | 2120 | -
GMP:diphosphate 5-phospho-alpha-D-ribosyltransferase | PRPP + Guanine → PPi + H+ + GMP | cytosol | 2.4.2.22, 2.4.2.7, 2.4.2.8 | 1584 | -
ATP:GMP phosphotransferase | ATP + H+ + GMP ⇌ ADP + GDP | cytosol | 2.7.4.8 | 101 | -
Inosine 5'-monophosphate phosphohydrolase | H2O + IMP → Phosphate + Inosine | cytosol | 3.1.3.5, 3.1.3.99 | 849 or 498 or 684 | -
IMP:NAD+ oxidoreductase | H2O + NAD + IMP ⇌ NADH + H+ + XMP | cytosol | 1.1.1.205 | 2681 | -
Xanthosine 5'-phosphate phosphohydrolase | H2O + XMP → Phosphate + Xanthosine | cytosol | 3.1.3.5 | 684 or 849 or 498 | -
hypoxanthine:NAD+ oxidoreductase | H2O + NAD + HYXN ⇌ NADH + H+ + XAN | cytosol | 1.17.1.4 | 1511 or 1511 or 1510 or 2831 | -
xanthine:NAD+ oxidoreductase | H2O + NAD + XAN → NADH + H+ + Urate | cytosol | 1.1.1.204, 1.17.1.4 | 2831 or (1510 and 1511 and 1511) | -
Urate:oxygen oxidoreductase | H2O + O2 + Urate → H2O2 + 5-Hydroxyisourate | cytosol | 1.7.3.3 | - | -
5-Hydroxyisourate amidohydrolase | H2O + 5-Hydroxyisourate → H+ + 5-Hydroxy-2-oxo-4-ureido-2,5-dihydro-1H-imidazole-5-carboxylate | cytosol | 3.5.2.17 | 1507 | -
5-hydroxy-2-oxo-4-ureido-2,5-dihydro-1H-imidazole-5-carboxylate carboxy-lyase [(S)-allantoin-forming] | H+ + 5-Hydroxy-2-oxo-4-ureido-2,5-dihydro-1H-imidazole-5-carboxylate → CO2 + (S)-(+)-allantoin | cytosol | 4.1.1.97 | 1508 | -
(S)(+)-Allantoin amidohydrolase | H2O + (S)-(+)-allantoin → H+ + Allantoate | cytosol | 3.5.2.5 | - | -
allantoate amidinohydrolase (decarboxylating) | H2O + 2 H+ + Allantoate ⇌ CO2 + NH3 + Ureidoglycine | cytosol | 3.5.3.9 | - | -
rxn04457 | 5-Hydroxy-2-oxo-4-ureido-2,5-dihydro-1H-imidazole-5-carboxylate → CO2 + (R)-Allantoin | cytosol | - | - | -
urate,NADH:oxygen oxidoreductase (5-hydroxyisourate forming) | NADH + O2 + H+ + Urate → H2O + NAD + 5-Hydroxyisourate | cytosol | 1.14.13.113 | - | -
Adenine aminohydrolase | H2O + H+ + Adenine ⇌ NH3 + HYXN | cytosol | 3.5.4.2 | - | -
inosine:phosphate alpha-D-ribosyltransferase | HYXN + Ribose 1-phosphate → Phosphate + Inosine | cytosol | 2.4.2.1, 2.4.2.15 | - | -
Guanine aminohydrolase | H2O + H+ + Guanine → NH3 + XAN | cytosol | 3.5.4.3 | 1506 | -
guanosine:phosphate alpha-D-ribosyltransferase | Guanine + Ribose 1-phosphate → Phosphate + Guanosine | cytosol | 2.4.2.1, 2.4.2.15 | - | -
ATP:AMP phosphotransferase | ATP + AMP + H+ ⇌ 2 ADP | cytosol | 2.7.4.3 | 2561 | -
ATP:GDP phosphotransferase | ATP + GDP ⇌ ADP + GTP | cytosol | 2.7.4.6 | 2695 | -
Adenosine 5'-monophosphate phosphohydrolase | H2O + AMP → Phosphate + Adenosine | cytosol | 3.1.3.5 | 684 or 3870 | -
Adenosine aminohydrolase | H2O + H+ + Adenosine → NH3 + Inosine | cytosol | 3.5.4.4 | 1516 or 2845 | -
Adenosine:phosphate alpha-D-ribosyltransferase | Phosphate + Adenosine ⇌ Adenine + Ribose 1-phosphate | cytosol | 2.4.2.1 | - | -
P1,P4-bis(5'-adenosyl)-tetraphosphate nucleotidebisphosphohydrolase | H2O + AppppA → 2 ADP | cytosol | 3.6.1.41 | 759 | -
GDP phosphohydrolase | H2O + GDP → Phosphate + 2 H+ + GMP | cytosol | 3.6.1.42, 3.6.1.5, 3.6.1.6 | 476 | -
ADPribose ribophosphohydrolase | H2O + ADPribose → AMP + 2 H+ + ribose-5-phosphate | cytosol | 3.6.1.-, 3.6.1.13, 3.6.1.21 | 651 or 1417 | -
2'-Deoxyadenosine 5'-diphosphate:oxidized-thioredoxin 2'-oxidoreductase | ADP + trdrd → H2O + dADP + trdox | cytosol | 1.17.4.1 | 2111 or 2110 | -
ATP:dAMP phosphotransferase | ATP + H+ + dAMP ⇌ ADP + dADP | cytosol | 2.7.4.11, 2.7.4.3 | 2561 | -
dATP:pyruvate 2-O-phosphotransferase | Pyruvate + dATP ⇌ Phosphoenolpyruvate + H+ + dADP | cytosol | 2.7.1.40 | 2326 | -
dGTP:pyruvate 2-O-phosphotransferase | Pyruvate + dGTP ⇌ Phosphoenolpyruvate + H+ + dGDP | cytosol | 2.7.1.40 | 2326 | -
ATP:(d)GMP phosphotransferase | ATP + H+ + dGMP ⇌ ADP + dGDP | cytosol | 2.7.4.12, 2.7.4.8 | 101 | -
ATP:dGDP phosphotransferase | ATP + dGDP ⇌ ADP + dGTP | cytosol | 2.7.4.6 | 2695 | -
dGTP triphosphohydrolase | H2O + dGTP ⇌ Deoxyguanosine + Triphosphate | cytosol | 3.1.5.1 | 2224 | -
2'-Deoxyguanosine 5'-triphosphate diphosphohydrolase | H2O + dGTP → PPi + 2 H+ + dGMP | cytosol | 3.6.1.-, 3.6.1.19 | 775 | -
2'-Deoxyguanosine 5'-monophosphate phosphohydrolase | H2O + dGMP → Phosphate + Deoxyguanosine | cytosol | 3.1.3.5 | 684 or 849 or 498 | -
ATP:dADP phosphotransferase | ATP + dADP ⇌ ADP + dATP | cytosol | 2.7.4.6 | 2695 | -
ATP:sulfate adenylyltransferase | ATP + Sulfate → PPi + APS | cytosol | 2.7.7.4 | 1235 or 1232 | -
ATP:adenylylsulfate 3'-phosphotransferase | ATP + APS → ADP + 3-phosphoadenylylsulfate + H+ | cytosol | 2.7.1.25 | 1234 | -
GTP:pyruvate 2-O-phosphotransferase | Pyruvate + GTP → GDP + Phosphoenolpyruvate + H+ | cytosol | 2.7.1.40 | 2326 | -
ATP:GTP 3'-diphosphotransferase | ATP + GTP → AMP + 2 H+ + Guanosine 5'-triphosphate,3'-diphosphate | cytosol | 2.7.6.5 | 103 or 774 | -
Guanosine 3'-diphosphate 5'-triphosphate 5'-phosphohydrolase | H2O + Guanosine 5'-triphosphate,3'-diphosphate → Phosphate + H+ + Guanosine 3',5'-bis(diphosphate) | cytosol | 3.6.1.11, 3.6.1.40 | 498 | -
guanosine-3',5'-bis(diphosphate) 3'-diphosphohydrolase | H2O + Guanosine 3',5'-bis(diphosphate) → PPi + GDP | cytosol | 3.1.7.2 | 103 | -
ATP diphosphate-lyase (cyclizing; 3',5'-cyclic-AMP-forming) | ATP → PPi + H+ + cAMP | cytosol | 4.6.1.1 | 404 or 2823 | -
Adenosine 3',5'-phosphate 5'-nucleotidohydrolase | H2O + cAMP ⇌ AMP + H+ | cytosol | 3.1.4.17, 3.1.4.53 | 653 | -
GTP phosphohydrolase (vesicle-releasing) | H2O + GTP → Phosphate + GDP + H+ | cytosol | 3.6.1.15, 3.6.1.5, 3.6.5.1 | 481 | -
2'-Deoxyadenosine 5'-monophosphate phosphohydrolase | H2O + dAMP → Phosphate + Deoxyadenosine | cytosol | 3.1.3.5 | 684 or 849 or 498 | -
Deoxyadenosine aminohydrolase | H2O + H+ + Deoxyadenosine → NH3 + Deoxyinosine | cytosol | 3.5.4.4 | 1516 or 2845 | -
GTP diphosphohydrolase (diphosphate-forming) | H2O + GTP → PPi + 2 H+ + GMP | cytosol | 3.6.1.19, 3.6.1.8 | 775 | -
2'-Deoxyguanosine 5'-diphosphate:oxidized-thioredoxin 2'-oxidoreductase | GDP + trdrd → H2O + dGDP + trdox | cytosol | 1.17.4.1 | 2127 or 500 or 1266 or 2111 or 2110 | -
ATP diphosphohydrolase (diphosphate-forming) | H2O + ATP → PPi + AMP + 2 H+ | cytosol | 3.6.1.8 | 775 | -
ATP:dIDP phosphotransferase | ATP + dIDP ⇌ ADP + dITP | cytosol | 2.7.4.6 | 2695 | -
2'-Deoxyinosine-5'-triphosphate pyrophosphohydrolase | H2O + dITP → PPi + 2 H+ + dIMP | cytosol | 3.6.1.-, 3.6.1.19 | 916 | -
(S)-ureidoglycolate amidohydrolase (decarboxylating) | H2O + 2 H+ + Ureidoglycolate → CO2 + 2 NH3 + Glyoxalate | cytosol | 3.5.1.116, 3.5.3.19 | - | -
adenosine 3'-phosphate phosphohydrolase | H2O + 3'-AMP → Phosphate + Adenosine | cytosol | 3.1.3.6 | - | -
Inosine 5'-triphosphate pyrophosphohydrolase | H2O + ITP → PPi + 2 H+ + IMP | cytosol | 3.6.1.-, 3.6.1.19, 3.6.1.8 | 916 | -
ATP:IDP phosphotransferase | ATP + IDP ⇌ ADP + ITP | cytosol | 2.7.4.6 | 2695 | -
ITP phosphohydrolase | H2O + ITP → Phosphate + H+ + IDP | cytosol | 3.6.1.-, 3.6.1.15, 3.6.1.5 | 3869 | -